One subsystem of Gut microbiome atlas model msp_0562, a genome-scale metabolic model of Enorma massiliensis (metagenomic species pangenome msp_0562): 5 reactions.
The model file names no subsystems; reactions are grouped by the subsystem or pathway that their identifiers have in BiGG, VMH, KEGG or MetaCyc, so a group may be only a fragment of its pathway.

reaction | equation | compartment | EC | gene rule | PMID
acetaldehyde:NAD+ oxidoreductase (CoA-acetylating) | NAD + CoA + Acetaldehyde => NADH + Acetyl-CoA + H+ | cytosol | 1.2.1.10 | - | -
L-Phenylalanine:2-oxoglutarate aminotransferase | 2-Oxoglutarate + L-Phenylalanine <=> L-Glutamate + Phenylpyruvate | cytosol | 2.6.1.1, 2.6.1.1, 2.6.1.9, 2.6.1.5, 2.6.1.57, 2.6.1.58, 2.6.1.9 | - | -
Phenylpyruvate:oxygen oxidoreductase (hydroxylating,decarboxylating) | O2 + Phenylpyruvate => CO2 + 2-Hydroxyphenylacetate | cytosol | 1.13.11.27 | - | -
N-Benzoylglycine amidohydrolase | H2O + Hippurate <=> Glycine + Benzoate | cytosol | 3.5.1.32 | - | -
Phenylpropanoate:NAD+ delta2-oxidoreductase | NADH + H+ + (E)-Cinnamate => NAD + Phenylpropanoate | cytosol | 1.3.1.31 | - | -

Subsystem: Phenylalanine metabolism